Cysteine and methionine metabolism in Flavonifractor plautii
Subsystem of KBase model GCF_001688625.1, a genome-scale metabolic model of Flavonifractor plautii. It holds 14 reactions and 16 genes.
The model file names no subsystems; reactions are grouped by the subsystem or pathway that their identifiers have in BiGG, VMH, KEGG or MetaCyc, so a group may be only a fragment of its pathway.

reaction | equation | compartment | EC | gene rule | PMID
rxn00423_c0: acetyl-CoA:L-serine O-acetyltransferase | Acetyl-CoA + L-Serine => CoA + O-Acetyl-L-serine | cytosol | 2.3.1.30 | A4U99_RS11480 | -
rxn00649_c0: O3-acetyl-L-serine:hydrogen-sulfide 2-amino-2-carboxyethyltransferase | H2S + O-Acetyl-L-serine => Acetate + L-Cysteine | cytosol | 2.5.1.47, 2.5.1.65 | A4U99_RS00220 and A4U99_RS16570 | -
rxn00566_c0: L-Cysteine hydrogen-sulfide-lyase (deaminating; pyruvate-forming) | H2O + L-Cysteine => NH3 + Pyruvate + H+ + H2S | cytosol | 4.1.99.1, 4.4.1.1, 4.4.1.28 | A4U99_RS00625 | -
rxn05957_c0: O4-succinyl-L-homoserine:hydrogen sulfide S-(3-amino-3-carboxypropyl)transferase | H2S + O-Succinyl-L-homoserine => Succinate + Homocysteine | cytosol | 2.5.1.-, 2.5.1.48 | A4U99_RS10395 and A4U99_RS13935 | -
rxn00693_c0: 5-Methyltetrahydrofolate:L-homocysteine S-methyltransferase | Homocysteine + 5-Methyltetrahydrofolate <=> L-Methionine + Tetrahydrofolate | cytosol | 2.1.1.13 | (A4U99_RS10405 and A4U99_RS03450) or A4U99_RS10410 | -
rxn00126_c0: ATP:L-methionine S-adenosyltransferase | H2O + ATP + L-Methionine => Phosphate + PPi + S-Adenosyl-L-methionine + H+ | cytosol | 2.5.1.6 | A4U99_RS04035 | -
rxn00141_c0: S-Adenosyl-L-homocysteine hydrolase | H2O + S-Adenosyl-homocysteine <=> Homocysteine + Adenosine | cytosol | 3.3.1.1 | A4U99_RS04030 and A4U99_RS02155 | -
rxn00952_c0: O-acetyl-L-homoserine:hydrogen sulfide S-(3-amino-3-carboxypropyl)transferase | H2S + O-Acetyl-L-homoserine => Acetate + Homocysteine | cytosol | 2.5.1.49, 4.2.99.10 | A4U99_RS13935 and A4U99_RS10395 | -
rxn01021_c0: Methylthioadenosine methylthioribohydrolase | H2O + 5-Methylthioadenosine <=> Adenine + 5-Methylthio-D-ribose | cytosol | 3.2.2.16, 3.2.2.9 | A4U99_RS17470 | -
rxn00143_c0: S-Adenosyl-L-homocysteine homocysteinylribohydrolase | H2O + S-Adenosyl-homocysteine <=> Adenine + S-Ribosylhomocysteine | cytosol | 3.2.2.9 | A4U99_RS17470 | -
rxn02894_c0: ATP:S5-methyl-5-thio-D-ribose 1-phosphotransferase | ATP + 5-Methylthio-D-ribose <=> ADP + H+ + methylthioribose-1-phosphate | cytosol | 2.7.1.100 | A4U99_RS10825 | -
rxn03057_c0: 5-Methylthio-5-deoxy-D-ribose-1-phosphate ketol-isomerase | methylthioribose-1-phosphate <=> methylthioribulose-1-phosphate | cytosol | 5.3.1.23 | A4U99_RS08620 | -
rxn06078_c0: O-acetyl-L-homoserine acetate-lyase (L-homocysteine forming) | H2S2O3 + O-Acetyl-L-homoserine + trdrd => Acetate + H+ + Sulfite + Homocysteine + trdox | cytosol | - | A4U99_RS13935 and A4U99_RS10395 | -
rxn01304_c0: Succinyl-CoA:L-homoserine O-succinyltransferase | Succinyl-CoA + L-Homoserine => CoA + O-Succinyl-L-homoserine | cytosol | 2.3.1.46 | A4U99_RS05165 | -